AGORA2 Escherichia coli KTE176: Cholesterol metabolism
Organism: Escherichia coli KTE176
5 reactions and 6 genes.

1. Dimethylallyltranstransferase (DMATT), EC 2.5.1.1
   Dimethylallyl diphosphate + Isopentenyl diphosphate => Geranyl diphosphate + Diphosphate  (cytosol)
   Genes: unknown genes and WKS_RS07355 and (WKS_RS20945 or WP_000347226.1)

2. Geranyltranstransferase (GRTT), EC 2.5.1.10
   Geranyl diphosphate + Isopentenyl diphosphate => Farnesyl diphosphate + Diphosphate  (cytosol)
   Genes: ((WP_000347226.1 or WKS_RS20945) and unknown gene and WKS_RS07355 and unknown gene) or (WKS_RS20945 or WP_000347226.1)

3. Farnesyltranstransferase (FRTT), EC 2.5.1.29
   Farnesyl diphosphate + Isopentenyl diphosphate => 2-trans,6-trans,10-trans-geranylgeranyl diphosphate(3-) + Diphosphate  (cytosol)
   Genes: WKS_RS07355

4. Farnesyltranstransferase (Trans, Trans, Cis-Geranylgeranyl Diphosphate-Generating) (FT), EC 2.5.1.-
   Farnesyl diphosphate + Isopentenyl diphosphate => Diphosphate + trans,trans,cis-Geranylgeranyl diphosphate  (cytosol)
   Genes: WKS_RS22170

5. Squalene epoxidase (nad[c]) (SQLE)
   H+ + NADH + O2 + squalene => (S)-2,3-epoxysqualene + H2O + NAD+  (cytosol)
   Genes: WP_001350654.1 or WP_001350871.1